Prokaryote_Universal (emmamglass/reconstructor): nivalenol biosynthesis
Organism: an organism or community that the file does not name
6 reactions.
The model file names no subsystems; reactions are grouped by the subsystem or pathway that their identifiers have in BiGG, VMH, KEGG or MetaCyc, so a group may be only a fragment of its pathway.

1. rxn43534_c
   2 O2 + 2 Red-NADPH-Hemoprotein-Reductases + 3,4,15-triacetoxyscirpenol <=> 2 H2O + 2 H+ + 2 Flavin + 7,8-dihydroxy-3,4,15-triacetoxyscirpenol  (cytosol)

2. 3,15-acetyldeoxynivalenol 4-hydroxylase (rxn43651_c)
   O2 + Red-NADPH-Hemoprotein-Reductases + 3,15-acetyl-deoxynivalenol <=> H2O + H+ + Flavin + 3,15-diacetyl-nivalenol  (cytosol)

3. 3,15-diacetylnivalenol acetyltransferase (rxn42845_c)
   Acetyl-CoA + 3,15-diacetyl-nivalenol <=> CoA + 3,4,15-triacetyl-nivalenol  (cytosol)

4. 3,4,15-triacetylnivalenol 3-esterase (rxn40513_c), EC 3.1.1.-
   H2O + 3,4,15-triacetyl-nivalenol <=> Acetate + H+ + 4,15-diacetylnivalenol  (cytosol)

5. 4,15-diacetylnivalenol 15-esterase (rxn47386_c)
   H2O + 4,15-diacetylnivalenol <=> Acetate + H+ + 4-acetylnivalenol  (cytosol)

6. rxn46005_c
   7,8-dihydroxy-3,4,15-triacetoxyscirpenol <=> 2 H+ + 3,4,15-triacetyl-nivalenol  (cytosol)